Lactobacillus plantarum strain RI-086 (Tjmoutinho/Lactobacillus), a genome-scale metabolic model of Lactiplantibacillus plantarum: subsystems with one or two reactions
The model file names no subsystems; reactions are grouped by the subsystem or pathway that their identifiers have in BiGG, VMH, KEGG or MetaCyc, so a group may be only a fragment of its pathway.

Biosynthesis of siderophore group nonribosomal peptides
1. Isochorismate pyruvate-hydrolase (rxn02177_c), EC 3.3.2.1
   H2O + Isochorismate → Pyruvate + 2,3-Dihydroxy-2,3-dihydrobenzoate  (cytosol)
   Genes: 1590_._367_._peg_._1456

Limonene and pinene degradation
1. trans-2-Methyl-5-isopropylhexa-2,5-dienal dehydrogenase (rxn04271_c), EC 1.2.1.-
   H2O + NAD + trans-2-Methyl-5-isopropylhexa-2,5-dienal ⇌ NADH + 2 H+ + trans-2-Methyl-5-isopropylhexa-2,5-dienoic acid  (cytosol)
   Genes: 1590_._367_._peg_._1216
2. cis-2-Methyl-5-isopropylhexa-2,5-dienal dehydrogenase (rxn04270_c), EC 1.2.1.-
   H2O + NAD + cis-2-Methyl-5-isopropylhexa-2,5-dienal ⇌ NADH + 2 H+ + cis-2-Methyl-5-isopropylhexa-2,5-dienoic acid  (cytosol)
   Genes: 1590_._367_._peg_._1216

S-adenosyl-L-methionine cycle I
1. S-ribosylhomocysteine lyase (rxn05958_c), EC 4.4.1.21
   S-Ribosylhomocysteine → Homocysteine + 4-5-dihydroxy-2-3-pentanedione  (cytosol)
   Genes: 1590_._367_._peg_._2120

superpathway of purines degradation in plants
1. Guanosine aminohydrolase (rxn01547_c), EC 3.5.4.15
   H2O + H+ + Guanosine ⇌ NH3 + Xanthosine  (cytosol)
   Genes: 1590_._367_._peg_._1229

homospermidine biosynthesis
1. Spermidine:putrescine 4-aminobutyltransferase (propane-1,3-diamine-forming) (rxn01405_c), EC 2.5.1.44, 2.5.1.45
   Putrescine + Spermidine ⇌ 1,3-Propanediamine + Homospermidine  (cytosol)
   Genes: 1590_._367_._peg_._2537

(aminomethyl)phosphonate degradation
1. diphosphate phosphohydrolase (rxn00001_c), EC 3.6.1.1
   H2O + PPi → 2 Phosphate + H+  (cytosol)
   Genes: 1590_._367_._peg_._2068

Tropane, piperidine and pyridine alkaloid biosynthesis
1. Putrescine:putrescine 4-aminobutyltransferase (ammonia-forming) (rxn00015_c), EC 2.5.1.44
   2 Putrescine ⇌ NH3 + Homospermidine  (cytosol)
   Genes: 1590_._367_._peg_._2537

Ascorbate and aldarate metabolism
1. galactarate hydro-lyase (5-dehydro-4-deoxy-D-glucarate-forming) (rxn03887_c), EC 4.2.1.42
   D-Mucic acid → H2O + 5-Dehydro-4-deoxy-D-glucarate  (cytosol)
   Genes: 1590_._367_._peg_._1949
2. rxn07493 (rxn07493_c), EC 2.7.7.-, 2.7.7.69
   Phosphate + H+ + GDP-L-galactose ⇌ GDP + L-Galactose 1-phosphate  (cytosol)
   Genes: 1590_._367_._peg_._2038

Taurine and hypotaurine metabolism
1. ATP:acetate phosphotransferase (rxn00225_c), EC 2.7.2.1, 2.7.2.15
   ATP + Acetate ⇌ ADP + Acetylphosphate  (cytosol)
   Genes: 1590_._367_._peg_._1033 or 1590_._367_._peg_._1972 or 1590_._367_._peg_._924
2. acetyl-CoA:phosphate acetyltransferase (rxn00173_c), EC 2.3.1.8
   Phosphate + Acetyl-CoA ⇌ CoA + Acetylphosphate  (cytosol)
   Genes: 1590_._367_._peg_._2149

2-deoxy-D-glucose 6-phosphate degradation
1. 2-deoxy-D-gluconate 3-dehydrogenase (rxn02842_c), EC 1.1.1.125
   NAD + 2-Deoxy-D-gluconate ⇌ NADH + H+ + 3-Dehydro-2-deoxy-D-gluconate  (cytosol)
   Genes: 1590_._367_._peg_._2465

Inositol phosphate metabolism
1. 1D-myo-Inositol 1-phosphate phosphohydrolase (rxn00881_c), EC 3.1.3.25
   H2O + Inositol 1-phosphate → Phosphate + L-Inositol  (cytosol)
   Genes: 1590_._367_._peg_._2749
2. 1D-myo-Inositol 4-phosphate phosphohydrolase (rxn00882_c), EC 3.1.3.25
   H2O + Inositol 4-phosphate → Phosphate + L-Inositol  (cytosol)
   Genes: 1590_._367_._peg_._2749

pyruvate fermentation to opines
1. N-(D-1-carboxyethyl)-beta-alanine:NAD+ oxidoreductase (beta-alanine-forming) (rxn00655_c), EC 1.5.1.26
   H2O + NAD + beta-Alanopine ⇌ NADH + Pyruvate + H+ + beta-Alanine  (cytosol)
   Genes: 1590_._367_._peg_._2042

L-proline biosynthesis II (from arginine)
1. L-Citrulline N5-carbamoyldihydrolase (rxn00465_c), EC 3.5.1.20
   H2O + 2 H+ + Citrulline ⇌ CO2 + NH3 + Ornithine  (cytosol)
   Genes: 1590_._367_._peg_._1215 or 1590_._367_._peg_._1714 or 1590_._367_._peg_._1715 or 1590_._367_._peg_._208

poly(ribitol phosphate) wall teichoic acid biosynthesis I (B. subtilis)
1. UDP-N-acetyl-D-mannosamine:N-acetyl-beta-D-glucosaminyldiphosphoundecaprenol beta-1,4-N-acetylmannosaminyltransferase (rxn03852_c), EC 2.4.1.187
   UDP-N-acetyl-D-mannosamine + Undecaprenyl diphospho N-acetyl-glucosamine ⇌ UDP + N-Acetyl-beta-D-mannosaminyl-1,4-N-acetyl-D- glucosaminyldiphosphoundecaprenol  (cytosol)
   Genes: 1590_._367_._peg_._664

fructan biosynthesis
1. sucrose:sucrose 1'-beta-D-fructosyltransferase (rxn00012_c), EC 2.4.1.99
   2 Sucrose ⇌ D-Glucose + 1F-beta-D-Fructosylsucrose  (cytosol)
   Genes: 1590_._367_._peg_._373 or 1590_._367_._peg_._665 or 1590_._367_._peg_._914

glycerol degradation I
1. glycerol transport in/out via diffusion reversible (rxn05581_c)
   Glycerol [cytosol] ⇌ Glycerol [extracellular]
   Genes: 1590_._367_._peg_._1071 or 1590_._367_._peg_._1123 or 1590_._367_._peg_._1314 or 1590_._367_._peg_._2268 or 1590_._367_._peg_._2315

citrate lyase activation
1. ATP:3'-dephospho-CoA 5-triphosphoribosyltransferase (rxn09320_c), EC 2.4.2.52, 2.7.8.25
   ATP + Dephospho-CoA ⇌ Adenine + 2'-(5''-triphosphoribosyl)-3'-dephospho-CoA  (cytosol)
   Genes: 1590_._367_._peg_._3001

Clavulanic acid biosynthesis
1. rxn03762 (rxn03762_c), EC 2.5.1.66
   L-Arginine + Glyceraldehyde3-phosphate ⇌ Phosphate + H+ + L-N2-(2-Carboxyethyl)arginine  (cytosol)
   Genes: 1590_._367_._peg_._1631 or 1590_._367_._peg_._455

Synthesis and degradation of ketone bodies
1. acetyl-CoA:acetoacetyl-CoA C-acetyltransferase (thioester-hydrolysing, carboxymethyl-forming) (rxn01454_c), EC 2.3.3.10, 4.1.3.5
   H2O + Acetyl-CoA + Acetoacetyl-CoA → CoA + H+ + HMG-CoA  (cytosol)
   Genes: 1590_._367_._peg_._2679

Arachidonic acid metabolism
1. Glutathione: 15-HPETE oxidoreductase (rxn04841_c), EC 1.11.1.9
   2 GSH + 15(S)-HPETE ⇌ H2O + Oxidized glutathione + 15(S)-HETE  (cytosol)
   Genes: 1590_._367_._peg_._1025
2. Glutathione: 5-HPETE oxidoreductase (rxn04840_c), EC 1.11.1.9
   2 GSH + 5(S)-HPETE ⇌ H2O + Oxidized glutathione + 5-HETE  (cytosol)
   Genes: 1590_._367_._peg_._1025

Ether lipid metabolism
1. rxn07261 (rxn07261_c), EC 2.7.8.1
   CMP + 2 H+ + Plasmenylethanolamine ⇌ CDPethanolamine + 1-Alkenyl-2-acylglycerol  (cytosol)
   Genes: 1590_._367_._peg_._2789
2. CDPethanolamine:1-alkyl-2-acylglycerol ethanolaminephosphotransferase (rxn07100_c), EC 2.7.8.1
   CDPethanolamine + 1-Alkyl-2-acylglycerol ⇌ CMP + 2 H+ + 1-Alkyl-2-acylglycerophosphoethanolamine  (cytosol)
   Genes: 1590_._367_._peg_._2789

Lipoic acid metabolism
1. ATP:lipoate adenylyltransferase (rxn07584_c), EC 2.7.7.63
   ATP + Lipoate ⇌ PPi + Lipoyl-AMP  (cytosol)
   Genes: 1590_._367_._peg_._2530 or 1590_._367_._peg_._339

succinoglycan biosynthesis
1. UDP galactose:undecaprenyl-phosphate galactose phosphotransferase (rxn01119_c), EC 2.7.8.6
   UDP-galactose + Undecaprenylphosphate ⇌ UMP + alpha-D-Galactosyl-diphosphoundecaprenol  (cytosol)
   Genes: 1590_._367_._peg_._2492 or 1590_._367_._peg_._2711

Polycyclic aromatic hydrocarbon degradation
1. rxn03921 (rxn03921_c), EC 1.2.1.-
   H2O + NAD + 1-Hydroxy-2-naphthaldehyde ⇌ NADH + 2 H+ + 1-Hydroxy-2-naphthoate  (cytosol)
   Genes: 1590_._367_._peg_._1216
2. 2-formylbenzoate:NAD+ oxidoreductase (rxn03915_c), EC 1.2.1.78
   H2O + NAD + o-Formylbenzoic acid ⇌ NADH + 2 H+ + Phthalate  (cytosol)
   Genes: 1590_._367_._peg_._1216

Chloroalkane and chloroalkene degradation
1. trans-3-Chloro-2-propene-1-ol:NAD+ oxidoreductase (rxn14054_c), EC 1.1.1.1
   NAD + trans-3-Chloro-2-propene-1-ol ⇌ NADH + H+ + 3-Chloroallyl aldehyde  (cytosol)
   Genes: 1590_._367_._peg_._130 or 1590_._367_._peg_._1356 or 1590_._367_._peg_._1461 or 1590_._367_._peg_._215 or 1590_._367_._peg_._2914
2. cis-3-Chloro-2-propene-1-ol:NAD+ oxidoreductase (rxn14089_c), EC 1.1.1.1
   NAD + cis-3-Chloro-2-propene-1-ol ⇌ NADH + H+ + cis-3-Chloroallyl aldehyde  (cytosol)
   Genes: 1590_._367_._peg_._130 or 1590_._367_._peg_._1356 or 1590_._367_._peg_._1461 or 1590_._367_._peg_._215 or 1590_._367_._peg_._2914

Flavone and flavonol biosynthesis
1. S-Adenosyl-L-methionine:5,7,4'-trihydroxyflavone 4'-O-methyltransferase (rxn02548_c), EC 2.1.1.75
   S-Adenosyl-L-methionine + Apigenin ⇌ S-Adenosyl-homocysteine + H+ + Acacetin  (cytosol)
   Genes: 1590_._367_._peg_._119 or 1590_._367_._peg_._1488

Butanoate metabolism
1. (R)-Acetoin racemase (rxn02115_c), EC 5.1.2.4
   ACTN ⇌ (S)-Acetoin  (cytosol)
   Genes: 1590_._367_._peg_._1423

rubber biosynthesis
1. Farnesyl diphosphate:Isopentenyl diphosphate farnesyl cistransferase (rxn03843_c), EC 2.5.1.-
   Isopentenyldiphosphate + Farnesyldiphosphate → PPi + H+ + trans,trans,cis-Geranylgeranyl diphosphate  (cytosol)
   Genes: 1590_._367_._peg_._2665

Nitrogen metabolism
1. nitrite:NADP+ oxidoreductase (rxn00572_c), EC 1.7.1.2, 1.7.1.3
   H2O + NADP + Nitrite ⇌ NADPH + H+ + Nitrate  (cytosol)
   Genes: 1590_._367_._peg_._45

sophoraflavanone G biosynthesis
1. dimethylallyl-diphosphate:leachianone-G 2''-dimethylallyltransferase (rxn14090_c), EC 2.5.1.71
   DMAPP + Leachianone G ⇌ PPi + H+ + Sophoraflavanone G  (cytosol)
   Genes: 1590_._367_._peg_._1772

galactitol degradation
1. galactitol-1-phosphate:NAD+ oxidoreductase (rxn03489_c), EC 1.1.1.251
   NAD + Galactitol 1-phosphate ⇌ NADH + L-Tagatose 6-phosphate  (cytosol)
   Genes: 1590_._367_._peg_._1801

glycerol degradation V
1. Phosphoenolpyruvate:glycerone phosphotransferase (rxn00745_c), EC 2.7.1.121
   Phosphoenolpyruvate + Glycerone ⇌ Pyruvate + Glycerone-phosphate  (cytosol)
   Genes: 1590_._367_._peg_._1072 or 1590_._367_._peg_._1072 or 1590_._367_._peg_._1073 or (1590_._367_._peg_._1074 or 1590_._367_._peg_._1075)

Fatty Acid Degradation
1. primary_alcohol:NAD+ oxidoreductase (rxn05871_c), EC 1.1.1.1, 1.1.1.71
   NAD + 1-Alcohol ⇌ NADH + H+ + RCHO  (cytosol)
   Genes: 1590_._367_._peg_._130 or 1590_._367_._peg_._1356 or 1590_._367_._peg_._1461 or 1590_._367_._peg_._215 or 1590_._367_._peg_._2914
2. Acetyl-CoA:acetyl-CoA C-acetyltransferase (rxn00178_c), EC 2.3.1.9
   2 Acetyl-CoA → CoA + Acetoacetyl-CoA  (cytosol)

heterolactic fermentation
1. rxn11040 (rxn11040_c), EC 1.1.1.343, 1.1.1.44
   NAD + 6-Phospho-D-gluconate ⇌ NADH + CO2 + D-Ribulose5-phosphate  (cytosol)
   Genes: 1590_._367_._peg_._1376 or 1590_._367_._peg_._892

ATP biosynthesis
1. F(1)-ATPase (rxn10042_c), EC 3.6.3.14, 7.1.2.2
   ADP [cytosol] + Phosphate [cytosol] + 4 H+ [extracellular] ⇌ H2O [cytosol] + ATP [cytosol] + 3 H+ [cytosol]
   Genes: 1590_._367_._peg_._1632 and 1590_._367_._peg_._1633 and 1590_._367_._peg_._1634 and 1590_._367_._peg_._1635

D-Alanine metabolism
1. alanine racemase (rxn00283_c), EC 5.1.1.1
   L-Alanine ⇌ D-Alanine  (cytosol)
   Genes: 1590_._367_._peg_._2374 or 1590_._367_._peg_._605
2. D-AlanineD-Alanine ligase (ADP-forming) (rxn00851_c), EC 6.3.2.4
   ATP + 2 D-Alanine → ADP + Phosphate + H+ + Ala-Ala  (cytosol)

Caprolactam degradation
1. Cyclohexylamine:oxygen oxidoreductase (deaminating) (rxn01600_c), EC 1.4.3.12
   H2O + O2 + Cyclohexanamine ⇌ NH3 + H2O2 + Cyclohexanone  (cytosol)
   Genes: 1590_._367_._peg_._2880

Lipopolysaccharide biosynthesis
1. CTP:3-deoxy-D-manno-octulosonate cytidylyltransferase (rxn02405_c), EC 2.7.7.38
   CTP + KDO → PPi + H+ + CMP-KDO  (cytosol)
   Genes: 1590_._367_._peg_._2664

superpathway of methylglyoxal degradation
1. D-lactate dehydrogenase (rxn08783_c), EC 1.1.-.-, 1.1.2.4, 1.1.5.-
   D-Lactate + Ubiquinone-8 → Pyruvate + Ubiquinol-8  (cytosol)
   Genes: 1590_._367_._peg_._2207 or 1590_._367_._peg_._2671

aerobic respiration I (cytochrome c)
1. dihydronicotinamide adenine dinucleotide-coenzyme Q reductase (rxn08975_c), EC 1.6.5.2, 1.6.5.3, 1.6.5.9
   NADH + H+ + Ubiquinone-8 → NAD + Ubiquinol-8  (cytosol)
   Genes: 1590_._367_._peg_._927

dibenzothiophene desulfurization
1. 2'-hydroxybiphenyl-2-sulfinate sulfohydrolase (rxn05060_c), EC 3.13.1.3
   H2O + 2'-Hydroxybiphenyl-2-sulfinate ⇌ Sulfite + 2-Biphenylol  (cytosol)
   Genes: 1590_._367_._peg_._1050 or 1590_._367_._peg_._1053 or 1590_._367_._peg_._1068

lactose degradation II
1. 3-Ketolactose galactohydrolase (rxn03273_c), EC 3.2.1.23
   H2O + 3-Ketolactose ⇌ beta-D-Glucose + 3-Keto-beta-D-galactose  (cytosol)
   Genes: 1590_._367_._peg_._2312

Carotenoid biosynthesis
1. violaxanthin-neoxanthin isomerase (epoxide-opening) (rxn04757_c), EC 5.3.99.9
   Violaxanthin ⇌ Neoxanthin  (cytosol)
   Genes: 1590_._367_._peg_._4 or 1590_._367_._peg_._689
2. violaxanthin-neoxanthin isomerase (epoxide-opening) (rxn04760_c), EC 5.3.99.9
   9'-cis-Neoxanthin ⇌ 9-cis-Violaxanthin  (cytosol)
   Genes: 1590_._367_._peg_._4 or 1590_._367_._peg_._689

Cyanoamino acid metabolism
1. (Z)-phenylacetaldehyde-oxime hydro-lyase (rxn07454_c), EC 4.99.1.7
   (Z)-Phenylacetaldehyde oxime ⇌ H2O + Benzyl cyanide  (cytosol)
   Genes: 1590_._367_._peg_._2374

ophiobolin F biosynthesis
1. geranylgeranyl-diphosphate:isopentenyl-diphosphate transtransferase (rxn05287_c), EC 2.5.1.81
   Isopentenyldiphosphate + Geranylgeranyl diphosphate → PPi + H+ + pendp  (cytosol)
   Genes: (1590_._367_._peg_._1743 or 1590_._367_._peg_._836) or 1590_._367_._peg_._837

Metabolism of xenobiotics by cytochrome P450
1. Trichloroethanol:NAD+ oxidoreductase (rxn04908_c), EC 1.1.1.1
   NADH + H+ + Chloral hydrate ⇌ H2O + NAD + Trichloroethanol  (cytosol)
   Genes: 1590_._367_._peg_._130 or 1590_._367_._peg_._1356 or 1590_._367_._peg_._1461 or 1590_._367_._peg_._215 or 1590_._367_._peg_._2914

Glycosphingolipid biosynthesis - ganglio series
1. CMP-N-acetylneuraminate:alpha-N-acetylneuraminyl-2,3-beta-D-galactoside alpha-2,8-N-acetylneuraminyltransferase (rxn06735_c), EC 2.4.99.8
   CMP-N-acetylneuraminate + GM3 ⇌ CMP + H+ + GD3  (cytosol)
   Genes: 1590_._367_._peg_._1405
2. D-Galactosyl-N-acetyl-D-galactosaminyl-(N-acetylneuraminyl)-D- galactosyl-D-glucosylceramide galactohydrolase (rxn11612_c), EC 3.2.1.23
   H2O + GM1 ⇌ Galactose + GM2  (cytosol)
   Genes: 1590_._367_._peg_._2312

Benzoate degradation
1. 4-Carboxymuconolactone carboxy-lyase (rxn02483_c), EC 4.1.1.44
   H+ + 4-Carboxymuconolactone → CO2 + 3-oxoadipate-enol-lactone  (cytosol)
   Genes: 1590_._367_._peg_._234 or 1590_._367_._peg_._2356
2. 4-hydroxybenzoate,NADPH:oxygen oxidoreductase (1-hydroxylating, decarboxylating) (rxn00963_c), EC 1.14.13.64
   H2O + NADP + CO2 + Quinol → NADPH + O2 + 2 H+ + 4-Hydroxybenzoate  (cytosol)

L-methionine salvage from L-homocysteine
1. S-methylmethionine homocysteine transmethylase (rxn08703_c), EC 2.1.1.10
   Homocysteine + S-Methyl-L-methionine ⇌ 2 L-Methionine + H+  (cytosol)
   Genes: 1590_._367_._peg_._2255

Zeatin biosynthesis
1. 2-Isopentenyl-diphosphate:ATP delta2-isopentenyltransferase (rxn07841_c), EC 2.5.1.-, 2.5.1.112
   ATP + DMAPP ⇌ PPi + H+ + Isopentenyl-ATP  (cytosol)
   Genes: 1590_._367_._peg_._24
2. 2-Isopentenyl-diphosphate:ADP delta2-isopentenyltransferase (rxn07842_c), EC 2.5.1.-, 2.5.1.112
   ADP + DMAPP ⇌ PPi + H+ + Isopentenyl-ADP  (cytosol)
   Genes: 1590_._367_._peg_._24

L-lysine biosynthesis V
1. rxn04658 (rxn04658_c), EC 1.2.1.-
   NADPH + H+ + N2-Acetyl-L-aminoadipyl-delta-phosphate → NADP + Phosphate + N2-Acetyl-L-aminoadipate semialdehyde  (cytosol)
   Genes: 1590_._367_._peg_._1216

Sesquiterpenoid and triterpenoid biosynthesis
1. (2E,6E)-farnesyl-diphosphate lyase [(3E,6E)-alpha-farnesene-forming] (rxn14294_c), EC 4.2.3.46
   Farnesyldiphosphate ⇌ PPi + H+ + alpha-Farnesene  (cytosol)
   Genes: 1590_._367_._peg_._2652

superpathway of cytosolic glycolysis (plants), pyruvate dehydrogenase and TCA cycle
1. 2-Oxoglutarate dehydrogenase complex (rxn08094_c), EC 1.2.1.M9, 1.2.4.2, 1.8.1.4
   NAD + CoA + 2-Oxoglutarate ⇌ NADH + CO2 + Succinyl-CoA  (cytosol)
   Genes: 1590_._367_._peg_._2299

Drug metabolism - other enzymes
1. 5-fluorouridine monophosphate:diphosphate phospho-alpha-D-ribosyl-transferase (rxn11759_c), EC 2.4.2.10
   PRPP + 5-FU ⇌ PPi + 5-Fluorouridine monophosphate  (cytosol)
   Genes: 1590_._367_._peg_._330
2. 5'-deoxy-5-fluorocytidine aminohydrolase (rxn11749_c), EC 3.5.4.5
   H2O + H+ + 5'-Deoxy-5-fluorocytidine ⇌ NH3 + Doxifluridine  (cytosol)
   Genes: 1590_._367_._peg_._1402

Styrene degradation
1. AMID5 (rxn03839_c), EC 3.5.1.4
   H2O + Acrylamide → NH3 + Acrylate  (cytosol)
   Genes: 1590_._367_._peg_._408

C5-Branched dibasic acid metabolism
1. methyloxaloacetate carboxy-lyase (2-oxobutanoate-forming) (rxn00736_c), EC 4.1.1.3
   CO2 + 2-Oxobutyrate ⇌ H+ + Methyloxaloacetate  (cytosol)
   Genes: 1590_._367_._peg_._1522

Tyrosine metabolism
1. 4-Hydroxyphenylpyruvate:oxygen oxidoreductase (decarboxylating) (rxn00033_c), EC 1.2.3.13
   O2 + 2 p-hydroxyphenylpyruvate ⇌ 2 CO2 + 2 4-Hydroxyphenylacetate  (cytosol)
   Genes: 1590_._367_._peg_._2186 or 1590_._367_._peg_._2188 or 1590_._367_._peg_._2189 or 1590_._367_._peg_._2541
2. 3,4-Dihydroxyphenylethyleneglycol:NAD+ oxidoreductase (rxn03333_c), EC 1.1.1.1
   NAD + 3,4-Dihydroxyphenylethyleneglycol ⇌ NADH + H+ + 3,4-Dihydroxymandelaldehyde  (cytosol)
   Genes: 1590_._367_._peg_._130 or 1590_._367_._peg_._1356 or 1590_._367_._peg_._1461 or 1590_._367_._peg_._215 or 1590_._367_._peg_._2914

sedoheptulose bisphosphate bypass
1. ATP:Sedoheptulose 7-phosphate 1-phosphotransferase (rxn01343_c), EC 2.7.1.11
   ATP + Sedoheptulose7-phosphate ⇌ ADP + H+ + Sedoheptulose 1,7-bisphosphate  (cytosol)
   Genes: 1590_._367_._peg_._1181 or (1590_._367_._peg_._2828 or 1590_._367_._peg_._796)

pentose phosphate pathway (oxidative branch) I
1. D-glucose-6-phosphate:NADP+ 1-oxidoreductase (rxn00604_c), EC 1.1.1.363, 1.1.1.49
   NADP + D-glucose-6-phosphate ⇌ NADPH + H+ + 6-phospho-D-glucono-1-5-lactone  (cytosol)
   Genes: 1590_._367_._peg_._297

superpathway of pentose and pentitol degradation
1. D-Arabinonate hydro-lyase (rxn02172_c), EC 4.2.1.5
   D-Arabinonate ⇌ H2O + 2-Dehydro-3-deoxy-D-xylonate  (cytosol)
   Genes: 1590_._367_._peg_._1096 or 1590_._367_._peg_._652

L-leucine degradation I
1. 4-methyl-2-oxopentanoate:NAD+ oxidoreductase (CoA-mehtylpropanoylating) (rxn01207_c), EC 1.2.1.25
   NAD + CoA + 4MOP → NADH + CO2 + Isovaleryl-CoA  (cytosol)

superpathway of ergosterol biosynthesis I
1. Squalene synthase (rxn04147_c), EC 2.5.1.21
   NADP + 2 PPi + H+ + Supraene → NADPH + 2 Farnesyldiphosphate  (cytosol)

enterobacterial common antigen biosynthesis
1. UDP-N-acetyl-D-glucosamine:undecaprenyl-phosphate N-acetyl-D-glucosamine phosphotransferase (rxn08040_c), EC 2.7.8.33
   UDP-N-acetylglucosamine + Undecaprenylphosphate → UMP + Undecaprenyl diphospho N-acetyl-glucosamine  (cytosol)

L-isoleucine degradation I
1. (S)-3-methyl-2-oxopentanoate:NAD+ 2-oxidoreductase (CoA-methylbutanoylating) (rxn02269_c), EC 1.2.1.-, 1.2.1.25
   NAD + CoA + 3MOP → NADH + CO2 + 2-Methylbutyryl-CoA  (cytosol)